A KEGG organism pathway
Organism: Bacillus anthracis HYU01 (Prokaryotes > Bacteria > Bacilli > Bacillus)
Projected from a reference pathway through KEGG orthologs, so not all of it need apply to this organism.

Reactions:
Formamide => Ammonia. Formamide + H2O <=> Formate + Ammonia (R00524, EC 3.5.1.49). Catalysed by formamidase: amiF (HYU01_20295).
L-Aspartate => L-Asparagine. ATP + L-Aspartate + Ammonia <=> AMP + Diphosphate + L-Asparagine (R00483, EC 6.3.1.1). Catalysed by aspartate--ammonia ligase: HYU01_09075.
L-Asparagine => L-Aspartate. L-Asparagine + H2O <=> L-Aspartate + Ammonia (R00485, EC 3.5.1.1). Catalysed by L-asparaginase: HYU01_07685, HYU01_15460.
3-Cyano-L-alanine => gamma-Glutamyl-beta-cyanoalanine. 3-Cyano-L-alanine + L-Glutamate <=> gamma-Glutamyl-beta-cyanoalanine + H2O (R03970, EC 2.3.2.2). Catalysed by gamma-glutamyltranspeptidase / glutathione hydrolase: HYU01_29295.
3-Aminopropiononitrile => gamma-Glutamyl-beta-aminopropiononitrile. 3-Aminopropiononitrile + L-Glutamate <=> gamma-Glutamyl-beta-aminopropiononitrile + H2O (R03971, EC 2.3.2.2). Catalysed by gamma-glutamyltranspeptidase / glutathione hydrolase: HYU01_29295.
Glycine <=> L-Serine. 5,10-Methylenetetrahydrofolate + Glycine + H2O <=> Tetrahydrofolate + L-Serine (R00945, EC 2.1.2.1). Catalysed by glycine hydroxymethyltransferase: HYU01_27145.

Name of this pathway: Cyanoamino acid metabolism - Bacillus anthracis HYU01
KEGG pathway banh00460
Class: Metabolism > Metabolism of other amino acids
